A KEGG organism pathway
Organism: Lactococcus lactis subsp. lactis KF147 (Prokaryotes > Bacteria > Bacilli > Lactococcus)
Projected from a reference pathway through KEGG orthologs, so not all of it need apply to this organism.

[Reactions]
  Hydrogen sulfide => L-Cysteine. O-Acetyl-L-serine + Hydrogen sulfide <=> L-Cysteine + Acetate (R00897, EC 2.5.1.47). Catalysed by cysteine synthase: cysK (LLKF_0518), cysK (LLKF_0802).

The pathway described above: Sulfur cycle - Lactococcus lactis subsp. lactis KF147
KEGG pathway llk01320
Class: Pathway map

[Modules complete in this genome]
  Cysteine biosynthesis, serine => cysteine (M00021)
